# Fatty acid degradation - Burkholderia mallei 23344
KEGG pathway bmal00071
Organism: Burkholderia mallei 23344 (Prokaryotes > Bacteria > Betaproteobacteria > Burkholderia)
The steps and any description are KEGG's general ones. This genome's genes are matched to them by orthology.
Class: Metabolism > Lipid metabolism

[beta-Oxidation (module M00087, complete in this genome)]
1. Palmitoyl-CoA => trans-Hexadec-2-enoyl-CoA. Palmitoyl-CoA + FAD <=> trans-Hexadec-2-enoyl-CoA + FADH2 (R01279, EC 1.3.8.7, 1.3.8.8). Catalysed by acyl-CoA dehydrogenase: DM55_1040, DM55_2630, DM55_3481, DM55_432; long-chain-acyl-CoA dehydrogenase: DM55_1176.
2. trans-Hexadec-2-enoyl-CoA <=> (S)-3-Hydroxyhexadecanoyl-CoA. (S)-3-Hydroxyhexadecanoyl-CoA <=> trans-Hexadec-2-enoyl-CoA + H2O (R04738, EC 4.2.1.17). Catalysed by enoyl-CoA hydratase: DM55_4125; 3-hydroxyacyl-CoA dehydrogenase / enoyl-CoA hydratase / 3-hydroxybutyryl-CoA epimerase: DM55_1174.
3. (S)-3-Hydroxyhexadecanoyl-CoA <=> 3-Oxopalmitoyl-CoA. (S)-3-Hydroxyhexadecanoyl-CoA + NAD+ <=> 3-Oxopalmitoyl-CoA + NADH + H+ (R04737, EC 1.1.1.35). Catalysed by 3-hydroxyacyl-CoA dehydrogenase / enoyl-CoA hydratase / 3-hydroxybutyryl-CoA epimerase: DM55_1174; 3-hydroxyacyl-CoA dehydrogenase: DM55_1601, DM55_75, DM55_796.
4. 3-Oxopalmitoyl-CoA <=> Tetradecanoyl-CoA + Acetyl-CoA. Tetradecanoyl-CoA + Acetyl-CoA <=> CoA + 3-Oxopalmitoyl-CoA (R03991, EC 2.3.1.16). Catalysed by acetyl-CoA acyltransferase: DM55_1602, DM55_73.
5. Tetradecanoyl-CoA => trans-Tetradec-2-enoyl-CoA. Tetradecanoyl-CoA + FAD <=> trans-Tetradec-2-enoyl-CoA + FADH2 (R03990, EC 1.3.8.7, 1.3.8.8). Catalysed by acyl-CoA dehydrogenase: DM55_1040, DM55_2630, DM55_3481, DM55_432; long-chain-acyl-CoA dehydrogenase: DM55_1176.
6. trans-Tetradec-2-enoyl-CoA <=> (S)-3-Hydroxytetradecanoyl-CoA. (S)-3-Hydroxytetradecanoyl-CoA <=> trans-Tetradec-2-enoyl-CoA + H2O (R04740, EC 4.2.1.17). Catalysed by enoyl-CoA hydratase: DM55_4125; 3-hydroxyacyl-CoA dehydrogenase / enoyl-CoA hydratase / 3-hydroxybutyryl-CoA epimerase: DM55_1174.
7. (S)-3-Hydroxytetradecanoyl-CoA <=> 3-Oxotetradecanoyl-CoA. (S)-3-Hydroxytetradecanoyl-CoA + NAD+ <=> 3-Oxotetradecanoyl-CoA + NADH (R04739, EC 1.1.1.35). Catalysed by 3-hydroxyacyl-CoA dehydrogenase / enoyl-CoA hydratase / 3-hydroxybutyryl-CoA epimerase: DM55_1174; 3-hydroxyacyl-CoA dehydrogenase: DM55_1601, DM55_75, DM55_796.
8. 3-Oxotetradecanoyl-CoA <=> Lauroyl-CoA + Acetyl-CoA. Lauroyl-CoA + Acetyl-CoA <=> CoA + 3-Oxotetradecanoyl-CoA (R03858, EC 2.3.1.16). Catalysed by acetyl-CoA acyltransferase: DM55_1602, DM55_73.
9. Lauroyl-CoA => 2-trans-Dodecenoyl-CoA. Lauroyl-CoA + FAD <=> 2-trans-Dodecenoyl-CoA + FADH2 (R03857, EC 1.3.8.7, 1.3.8.8). Catalysed by acyl-CoA dehydrogenase: DM55_1040, DM55_2630, DM55_3481, DM55_432; long-chain-acyl-CoA dehydrogenase: DM55_1176.
10. 2-trans-Dodecenoyl-CoA <=> (S)-3-Hydroxydodecanoyl-CoA. (S)-3-Hydroxydodecanoyl-CoA <=> 2-trans-Dodecenoyl-CoA + H2O (R04170, EC 4.2.1.17). Catalysed by enoyl-CoA hydratase: DM55_4125; 3-hydroxyacyl-CoA dehydrogenase / enoyl-CoA hydratase / 3-hydroxybutyryl-CoA epimerase: DM55_1174.
11. (S)-3-Hydroxydodecanoyl-CoA <=> 3-Oxododecanoyl-CoA. (S)-3-Hydroxydodecanoyl-CoA + NAD+ <=> 3-Oxododecanoyl-CoA + NADH + H+ (R04741, EC 1.1.1.35). Catalysed by 3-hydroxyacyl-CoA dehydrogenase / enoyl-CoA hydratase / 3-hydroxybutyryl-CoA epimerase: DM55_1174; 3-hydroxyacyl-CoA dehydrogenase: DM55_1601, DM55_75, DM55_796.
12. 3-Oxododecanoyl-CoA <=> Decanoyl-CoA + Acetyl-CoA. Decanoyl-CoA + Acetyl-CoA <=> CoA + 3-Oxododecanoyl-CoA (R04742, EC 2.3.1.16). Catalysed by acetyl-CoA acyltransferase: DM55_1602, DM55_73.
13. Decanoyl-CoA => trans-Dec-2-enoyl-CoA. Decanoyl-CoA + FAD <=> trans-Dec-2-enoyl-CoA + FADH2 (R04754, EC 1.3.8.7, 1.3.8.8). Catalysed by acyl-CoA dehydrogenase: DM55_1040, DM55_2630, DM55_3481, DM55_432; long-chain-acyl-CoA dehydrogenase: DM55_1176.
14. trans-Dec-2-enoyl-CoA <=> (S)-Hydroxydecanoyl-CoA. (S)-Hydroxydecanoyl-CoA <=> trans-Dec-2-enoyl-CoA + H2O (R04744, EC 4.2.1.17). Catalysed by enoyl-CoA hydratase: DM55_4125; 3-hydroxyacyl-CoA dehydrogenase / enoyl-CoA hydratase / 3-hydroxybutyryl-CoA epimerase: DM55_1174.
15. (S)-Hydroxydecanoyl-CoA <=> 3-Oxodecanoyl-CoA. (S)-Hydroxydecanoyl-CoA + NAD+ <=> 3-Oxodecanoyl-CoA + NADH + H+ (R04743, EC 1.1.1.35). Catalysed by 3-hydroxyacyl-CoA dehydrogenase: DM55_1601, DM55_75, DM55_796.
16. 3-Oxodecanoyl-CoA <=> Octanoyl-CoA + Acetyl-CoA. Octanoyl-CoA + Acetyl-CoA <=> CoA + 3-Oxodecanoyl-CoA (R03778, EC 2.3.1.16). Catalysed by acetyl-CoA acyltransferase: DM55_1602, DM55_73.
17. Octanoyl-CoA => trans-Oct-2-enoyl-CoA. Octanoyl-CoA + FAD <=> trans-Oct-2-enoyl-CoA + FADH2 (R03777, EC 1.3.8.7, 1.3.8.8). Catalysed by acyl-CoA dehydrogenase: DM55_1040, DM55_2630, DM55_3481, DM55_432; long-chain-acyl-CoA dehydrogenase: DM55_1176.
18. trans-Oct-2-enoyl-CoA <=> (S)-3-Hydroxyoctanoyl-CoA. (S)-3-Hydroxyoctanoyl-CoA <=> trans-Oct-2-enoyl-CoA + H2O (R04746, EC 4.2.1.17). Catalysed by enoyl-CoA hydratase: DM55_4125; 3-hydroxyacyl-CoA dehydrogenase / enoyl-CoA hydratase / 3-hydroxybutyryl-CoA epimerase: DM55_1174.
19. (S)-3-Hydroxyoctanoyl-CoA <=> 3-Oxooctanoyl-CoA. (S)-3-Hydroxyoctanoyl-CoA + NAD+ <=> 3-Oxooctanoyl-CoA + NADH + H+ (R04745, EC 1.1.1.35). Catalysed by 3-hydroxyacyl-CoA dehydrogenase / enoyl-CoA hydratase / 3-hydroxybutyryl-CoA epimerase: DM55_1174; 3-hydroxyacyl-CoA dehydrogenase: DM55_1601, DM55_75, DM55_796.
20. 3-Oxooctanoyl-CoA <=> Hexanoyl-CoA + Acetyl-CoA. Hexanoyl-CoA + Acetyl-CoA <=> CoA + 3-Oxooctanoyl-CoA (R04747, EC 2.3.1.16). Catalysed by acetyl-CoA acyltransferase: DM55_1602, DM55_73.
21. Hexanoyl-CoA => trans-Hex-2-enoyl-CoA. Hexanoyl-CoA + FAD <=> trans-Hex-2-enoyl-CoA + FADH2 (R04751, EC 1.3.8.7, 1.3.8.8). Catalysed by acyl-CoA dehydrogenase: DM55_1040, DM55_2630, DM55_3481, DM55_432; long-chain-acyl-CoA dehydrogenase: DM55_1176.
22. trans-Hex-2-enoyl-CoA <=> (S)-Hydroxyhexanoyl-CoA. (S)-Hydroxyhexanoyl-CoA <=> trans-Hex-2-enoyl-CoA + H2O (R04749, EC 4.2.1.17). Catalysed by enoyl-CoA hydratase: DM55_4125; 3-hydroxyacyl-CoA dehydrogenase / enoyl-CoA hydratase / 3-hydroxybutyryl-CoA epimerase: DM55_1174.
23. (S)-Hydroxyhexanoyl-CoA <=> 3-Oxohexanoyl-CoA. (S)-Hydroxyhexanoyl-CoA + NAD+ <=> 3-Oxohexanoyl-CoA + NADH + H+ (R04748, EC 1.1.1.35). Catalysed by 3-hydroxyacyl-CoA dehydrogenase / enoyl-CoA hydratase / 3-hydroxybutyryl-CoA epimerase: DM55_1174; 3-hydroxyacyl-CoA dehydrogenase: DM55_1601, DM55_75, DM55_796.
24. 3-Oxohexanoyl-CoA <=> Butanoyl-CoA + Acetyl-CoA. Acetyl-CoA + Butanoyl-CoA <=> CoA + 3-Oxohexanoyl-CoA (R01177, EC 2.3.1.16, 2.3.1.9). Catalysed by acetyl-CoA C-acetyltransferase: DM55_1175, DM55_3164, DM55_3169, DM55_605, DM55_73; acetyl-CoA acyltransferase: DM55_1602, DM55_73.
25. Butanoyl-CoA => Crotonoyl-CoA. Butanoyl-CoA + FAD <=> FADH2 + Crotonoyl-CoA (R01175, EC 1.3.8.7). Catalysed by acyl-CoA dehydrogenase: DM55_1040, DM55_2630, DM55_3481, DM55_432.
26. Crotonoyl-CoA <=> (S)-3-Hydroxybutanoyl-CoA. (S)-3-Hydroxybutanoyl-CoA <=> Crotonoyl-CoA + H2O (R03026, EC 4.2.1.17). Catalysed by enoyl-CoA hydratase: DM55_4125; 3-hydroxyacyl-CoA dehydrogenase / enoyl-CoA hydratase / 3-hydroxybutyryl-CoA epimerase: DM55_1174.
27. (S)-3-Hydroxybutanoyl-CoA <=> Acetoacetyl-CoA. (S)-3-Hydroxybutanoyl-CoA + NAD+ <=> Acetoacetyl-CoA + NADH + H+ (R01975, EC 1.1.1.35). Catalysed by 3-hydroxyacyl-CoA dehydrogenase / enoyl-CoA hydratase / 3-hydroxybutyryl-CoA epimerase: DM55_1174; 3-hydroxyacyl-CoA dehydrogenase: DM55_1601, DM55_75, DM55_796.
28. Acetoacetyl-CoA <=> Acetyl-CoA. 2 Acetyl-CoA <=> CoA + Acetoacetyl-CoA (R00238, EC 2.3.1.16, 2.3.1.9). Catalysed by acetyl-CoA C-acetyltransferase: DM55_1175, DM55_3164, DM55_3169, DM55_605, DM55_73; acetyl-CoA acyltransferase: DM55_1602, DM55_73.

[Further reactions]
- Hexadecanoic acid <=> Palmitoyl-CoA. ATP + Hexadecanoic acid + CoA <=> AMP + Palmitoyl-CoA + Diphosphate (R01280, EC 6.2.1.3). Catalysed by long-chain-fatty-acid---CoA ligase: DM55_1764, DM55_3125, DM55_4795.
- (S)-3-Hydroxybutanoyl-CoA <=> (R)-3-Hydroxybutanoyl-CoA (R03276, EC 5.1.2.3). Catalysed by 3-hydroxyacyl-CoA dehydrogenase / enoyl-CoA hydratase / 3-hydroxybutyryl-CoA epimerase: DM55_1174.
- Glutaryl-CoA => Crotonoyl-CoA. Glutaryl-CoA + FAD <=> FADH2 + Crotonoyl-CoA + CO2 (R02487, EC 1.3.8.6). Catalysed by glutaryl-CoA dehydrogenase: DM55_2391.
- Primary alcohol <=> Aldehyde. Primary alcohol + NAD+ <=> Aldehyde + NADH + H+ (R00623, EC 1.1.1.1). Catalysed by S-(hydroxymethyl)glutathione dehydrogenase / alcohol dehydrogenase: DM55_1719; alcohol dehydrogenase, propanol-preferring: DM55_3550, DM55_3579.
- Aldehyde <=> Fatty acid. Aldehyde + NAD+ + H2O <=> Fatty acid + NADH + H+ (R00631, EC 1.2.1.3). Catalysed by aldehyde dehydrogenase (NAD+): DM55_2178, DM55_3154.
- Fatty acid => omega-Hydroxy fatty acid. Fatty acid + Oxygen + 2 Reduced rubredoxin + 2 H+ <=> omega-Hydroxy fatty acid + 2 Oxidized rubredoxin + H2O (R01347, EC 1.14.15.3). Catalysed by alkane 1-monooxygenase: DM55_2005.
- Oxidized rubredoxin => Reduced rubredoxin. 2 Reduced rubredoxin + NAD+ + H+ <=> 2 Oxidized rubredoxin + NADH (R02000, EC 1.18.1.3). Catalysed by 3-phenylpropionate/trans-cinnamate dioxygenase ferredoxin reductase component: DM55_4196.
- Reduced rubredoxin + Alkane => Primary alcohol + Oxidized rubredoxin. Alkane + 2 Reduced rubredoxin + Oxygen + 2 H+ <=> 2 Oxidized rubredoxin + Primary alcohol + H2O (R02281, EC 1.14.15.3). Catalysed by alkane 1-monooxygenase: DM55_2005.

[Modules complete in this genome]
- beta-Oxidation, acyl-CoA synthesis (M00086)
- beta-Oxidation (M00087)
